1262914.0 (lanl/friendlyNets): Purine metabolism
Organism: Phascolarctobacterium sp. CAG:207
52 reactions and 37 genes.
The model file names no subsystems; reactions are grouped by the subsystem or pathway that their identifiers have in BiGG, VMH, KEGG or MetaCyc, so a group may be only a fragment of its pathway.

- XTP + H2O → XMP + PPi + 2 H+ in the cytosol. XTP pyrophosphohydrolase (EC 3.6.1.-, 3.6.1.19, 3.6.1.66), encoded by CDB44860.1.
- H2O + ATP + L-Glutamine + XMP → PPi + AMP + L-Glutamate + 3 H+ + GMP in the cytosol. Xanthosine-5'-phosphate:L-glutamine amido-ligase (AMP-forming) (EC 6.3.5.2), encoded by CDB46834.1 or CDB46703.1 or CDB46834.1 or CDB46703.1.
- GMP + H2O → Guanosine + Phosphate in the cytosol. Guanosine 5'-monophosphate phosphohydrolase (EC 3.1.3.5), encoded by CDB46099.1 or CDB46100.1.
- ATP + H+ + GMP ⇌ ADP + GDP in the cytosol. ATP:GMP phosphotransferase (EC 2.7.4.8), encoded by CDB46455.1.
- H2O + XMP → Xanthosine + Phosphate in the cytosol. Xanthosine 5'-phosphate phosphohydrolase (EC 3.1.3.5), encoded by CDB46099.1 or CDB46100.1.
- H2O + NAD + IMP ⇌ NADH + H+ + XMP in the cytosol. IMP:NAD+ oxidoreductase (EC 1.1.1.205), encoded by CDB46507.1 or CDB45014.1.
- Guanosine 3',5'-bis(diphosphate) + H2O → GDP + PPi in the cytosol. guanosine-3',5'-bis(diphosphate) 3'-diphosphohydrolase (EC 3.1.7.2), encoded by CDB45122.1.
- ATP + AMP + H+ ⇌ 2 ADP in the cytosol. ATP:AMP phosphotransferase (EC 2.7.4.3), encoded by CDB47036.1.
- Adenine + H2O + H+ → NH3 + HYXN in the cytosol. Adenine aminohydrolase (EC 3.5.4.2), encoded by CDB46094.1.
- PRPP + HYXN → IMP + PPi + H+ in the cytosol. IMP:diphosphate phospho-D-ribosyltransferase (EC 2.4.2.8), encoded by CDB46063.1.
- GTP + L-Aspartate + IMP → Phosphate + GDP + 2 H+ + Adenylosuccinate in the cytosol. IMP:L-aspartate ligase (GDP-forming) (EC 6.3.4.4), encoded by CDB45723.1.
- Adenylosuccinate ⇌ AMP + Fumarate in the cytosol. N6-(1,2-dicarboxyethyl)AMP AMP-lyase (fumarate-forming) (EC 4.3.2.2), encoded by CDB45724.1 or CDB45724.1.
- SAICAR ⇌ H+ + Fumarate + AICAR in the cytosol. 1-(5'-Phosphoribosyl)-5-amino-4-(N-succinocarboxamide)-imidazole AMP-lyase (EC 4.3.2.2), encoded by CDB45724.1.
- 10-Formyltetrahydrofolate + AICAR ⇌ Tetrahydrofolate + FAICAR in the cytosol. 10-Formyltetrahydrofolate:5'-phosphoribosyl-5-amino-4-imidazolecarboxamide formyltransferase (EC 2.1.2.3), encoded by CDB45016.1 or CDB45961.1.
- 10-Formyltetrahydrofolate + GAR ⇌ H+ + Tetrahydrofolate + N-Formyl-GAR in the cytosol. 10-Formyltetrahydrofolate:5'-phosphoribosylglycinamide formyltransferase (EC 2.1.2.2), encoded by CDB45017.1.
- H2O + ATP + L-Glutamine + N-Formyl-GAR → ADP + Phosphate + L-Glutamate + H+ + 5'-Phosphoribosylformylglycinamidine in the cytosol. 5'-Phosphoribosylformylglycinamide:L-glutamine amido-ligase (ADP-forming) (EC 6.3.5.3), encoded by CDB46582.1 and CDB46582.1.
- 5'-Phosphoribosylformylglycinamidine + ATP → AIR + ADP + Phosphate + H+ in the cytosol. 2-(Formamido)-N1-(5-phosphoribosyl)acetamidine cyclo-ligase (ADP-forming) (EC 6.3.3.1), encoded by CDB45018.1.
- H2O + IMP ⇌ FAICAR in the cytosol. IMP 1,2-hydrolase (decyclizing) (EC 2.1.2.3, 3.5.4.10), encoded by CDB45016.1.
- H2O + IMP → Inosine + Phosphate in the cytosol. Inosine 5'-monophosphate phosphohydrolase (EC 3.1.3.5, 3.1.3.99), encoded by CDB46099.1 or CDB46100.1.
- GTP + trdrd → H2O + dGTP + trdox in the cytosol. 2'-Deoxyguanosine 5'-triphosphate:oxydized-thioredoxin 2'-oxidoreductase (EC 1.17.4.2), encoded by CDB45393.1 or CDB45951.1 or CDB45492.1.
- dGTP + Pyruvate ⇌ dGDP + Phosphoenolpyruvate + H+ in the cytosol. dGTP:pyruvate 2-O-phosphotransferase (EC 2.7.1.40), encoded by CDB45599.1.
- Pyruvate + dATP ⇌ Phosphoenolpyruvate + H+ + dADP in the cytosol. dATP:pyruvate 2-O-phosphotransferase (EC 2.7.1.40), encoded by CDB45599.1.
- dAMP + ATP + H+ ⇌ ADP + dADP in the cytosol. ATP:dAMP phosphotransferase (EC 2.7.4.11, 2.7.4.3), encoded by CDB47036.1.
- ATP + dADP ⇌ ADP + dATP in the cytosol. ATP:dADP phosphotransferase (EC 2.7.4.6), encoded by CDB46593.1.
- ATP + H+ + dGMP ⇌ ADP + dGDP in the cytosol. ATP:(d)GMP phosphotransferase (EC 2.7.4.12, 2.7.4.8), encoded by CDB46455.1.
- ATP + dGDP ⇌ ADP + dGTP in the cytosol. ATP:dGDP phosphotransferase (EC 2.7.4.6), encoded by CDB46593.1.
- H2O + dGTP → PPi + 2 H+ + dGMP in the cytosol. 2'-Deoxyguanosine 5'-triphosphate diphosphohydrolase (EC 3.6.1.-, 3.6.1.19), encoded by CDB46068.1.
- dGMP + H2O → Deoxyguanosine + Phosphate in the cytosol. 2'-Deoxyguanosine 5'-monophosphate phosphohydrolase (EC 3.1.3.5), encoded by CDB46099.1 or CDB46100.1.
- H2O + L-Glutamine + PRPP → 5-Phosphoribosylamine + PPi + L-Glutamate + H+ in the cytosol. 5-phosphoribosylamine:diphosphate phospho-alpha-D-ribosyltransferase (glutamate-amidating) (EC 2.4.2.14), encoded by CDB45019.1.
- ATP + Glycine + 5-Phosphoribosylamine → ADP + Phosphate + H+ + GAR in the cytosol. 5-Phospho-D-ribosylamine:glycine ligase (ADP-forming) (EC 6.3.4.13), encoded by CDB45015.1.
- ATP + GDP ⇌ ADP + GTP in the cytosol. ATP:GDP phosphotransferase (EC 2.7.4.6), encoded by CDB46593.1.
- Guanine + PRPP → PPi + H+ + GMP in the cytosol. GMP:diphosphate 5-phospho-alpha-D-ribosyltransferase (EC 2.4.2.22, 2.4.2.7, 2.4.2.8), encoded by CDB46063.1.
- XAN + PRPP → PPi + H+ + XMP in the cytosol. XMP:pyrophosphate phosphoribosyltransferase (EC 2.4.2.22, 2.4.2.8), encoded by CDB45291.1.
- 5-phosphoribosyl-5-carboxyaminoimidazole ⇌ 5'-Phosphoribosyl-4-carboxy-5-aminoimidazole in the cytosol. 5-carboxyamino-1-(5-phospho-D-ribosyl)imidazole carboxymutase (EC 5.4.99.18), encoded by CDB45020.1.
- 5'-Phosphoribosyl-4-carboxy-5-aminoimidazole + ATP + L-Aspartate → SAICAR + ADP + Phosphate + H+ in the cytosol. 1-(5-Phosphoribosyl)-5-amino-4-carboxyimidazole:L-aspartate ligase (ADP-forming) (EC 6.3.2.6), encoded by CDB45695.1 or CDB46752.1.
- IDP + ATP ⇌ ADP + ITP in the cytosol. ATP:IDP phosphotransferase (EC 2.7.4.6), encoded by CDB46593.1.
- ITP + H2O → PPi + 2 H+ + IMP in the cytosol. Inosine 5'-triphosphate pyrophosphohydrolase (EC 3.6.1.-, 3.6.1.19, 3.6.1.8), encoded by CDB44860.1.
- ADPribose + H2O → AMP + 2 H+ + ribose-5-phosphate in the cytosol. ADPribose ribophosphohydrolase (EC 3.6.1.-, 3.6.1.13, 3.6.1.21), encoded by CDB46360.1.
- Pyruvate + GTP → GDP + Phosphoenolpyruvate + H+ in the cytosol. GTP:pyruvate 2-O-phosphotransferase (EC 2.7.1.40), encoded by CDB45599.1.
- ATP + GTP → Guanosine 5'-triphosphate,3'-diphosphate + AMP + 2 H+ in the cytosol. ATP:GTP 3'-diphosphotransferase (EC 2.7.6.5), encoded by CDB45122.1.
- ATP → cAMP + PPi + H+ in the cytosol. ATP diphosphate-lyase (cyclizing; 3',5'-cyclic-AMP-forming) (EC 4.6.1.1), encoded by CDB46089.1.
- H2O + GTP → Phosphate + GDP + H+ in the cytosol. GTP phosphohydrolase (vesicle-releasing) (EC 3.6.1.15, 3.6.1.5, 3.6.5.1), encoded by CDB45298.1 or CDB46467.1.
- H2O + dAMP → Deoxyadenosine + Phosphate in the cytosol. 2'-Deoxyadenosine 5'-monophosphate phosphohydrolase (EC 3.1.3.5), encoded by CDB46099.1 or CDB46100.1.
- H2O + GTP → PPi + 2 H+ + GMP in the cytosol. GTP diphosphohydrolase (diphosphate-forming) (EC 3.6.1.19, 3.6.1.8), encoded by CDB46068.1.
- GDP + trdrd → H2O + dGDP + trdox in the cytosol. 2'-Deoxyguanosine 5'-diphosphate:oxidized-thioredoxin 2'-oxidoreductase (EC 1.17.4.1), encoded by CDB46144.1.
- H2O + ATP → PPi + AMP + 2 H+ in the cytosol. ATP diphosphohydrolase (diphosphate-forming) (EC 3.6.1.8), encoded by CDB46068.1.
- dITP + H2O → dIMP + PPi + 2 H+ in the cytosol. 2'-Deoxyinosine-5'-triphosphate pyrophosphohydrolase (EC 3.6.1.-, 3.6.1.19), encoded by CDB44860.1.
- Allantoate + H2O + 2 H+ → CO2 + NH3 + Ureidoglycine in the cytosol. allantoate amidinohydrolase (decarboxylating) (EC 3.5.3.9), encoded by CDB46780.1.
- Ureidoglycine + H2O ⇌ Ureidoglycolate + NH3 in the cytosol. Ureidoglycine aminohydrolase (EC 3.5.3.-, 3.5.3.26), encoded by CDB46780.1.
- ATP + trdrd → H2O + dATP + trdox in the cytosol. 2'-Deoxyadenosine 5'-triphosphate:oxydized-thioredoxin 2'-oxidoreductase (EC 1.17.4.2), encoded by CDB45393.1 or CDB45951.1 or CDB45492.1.
- 5-Hydroxy-2-oxo-4-ureido-2,5-dihydro-1H-imidazole-5-carboxylate → (R)-Allantoin + CO2 in the cytosol. rxn04457, no gene assigned.
- ATP + Adenosine → ADP + AMP + H+ in the cytosol. ATP:adenosine 5'-phosphotransferase (EC 2.7.1.20, 2.7.1.74), no gene assigned.

Genes: CDB46063.1, CDB45724.1, CDB44860.1, CDB45122.1, CDB47036.1, CDB46094.1, CDB46099.1, CDB46100.1, CDB45599.1, CDB46834.1, CDB46703.1, CDB45393.1, CDB45951.1, CDB45492.1, CDB45019.1, CDB46593.1, CDB45723.1, CDB46455.1, CDB45695.1, CDB46752.1, CDB45291.1, CDB45016.1, CDB45020.1, CDB46360.1, CDB46780.1, CDB45015.1, CDB46089.1, CDB45018.1, CDB45961.1, CDB46507.1, CDB45014.1, CDB45298.1, CDB46467.1, CDB46068.1, CDB46582.1, CDB46144.1, CDB45017.1